One subsystem of Th2_Cell_SpecificModel (HelikarLab/COMO), a genome-scale metabolic model of Homo sapiens: 7 reactions and 4 genes.

1. Beta-N-Acetylhexosaminidase, EC 3.2.1.52
   Globoside + Water → N-Acetyl-D-Galactosamine + Trihexosyl Ceramide  (cytoplasm)
   Genes: HEXB or HEXD or HEXA

2. Alpha-Galactosidase, EC 3.2.1.22
   Water + Trihexosyl Ceramide → D-Galactose + Galactosyl Glucosyl Ceramide  (cytoplasm)
   Genes: GLA

3. Beta-N-Acetylhexosaminidase, EC 3.2.1.52
   Globoside + Water → N-Acetyl-D-Galactosamine + Trihexosyl Ceramide  (lysosome)
   Genes: HEXB or HEXD or HEXA

4. Re2675C2, EC 2.7.1.91
   Dihydroceramide + Proton + Nicotinamide Adenine Dinucleotide Phosphate - Reduced + Oxygen → N-Acylsphingosine + 2 Water + Nicotinamide Adenine Dinucleotide Phosphate  (cytoplasm)
   Note: taken from adipocyte model

5. N-Acylsphingosine Galactosyltransferase, EC 2.4.1.47
   N-Acylsphingosine + Uridine-5'-Diphosphate-D-Galactose → D-Galactosyl-N-Acylsphingosine + Proton + Uridine Diphosphate  (cytoplasm)

6. RE2666
   D-Galactosyl-N-Acylsphingosine + Uridine-5'-Diphosphate-D-Galactose → Digalactosylceramide + Proton + Uridine Diphosphate  (cytoplasm)

7. N-Acylsphingosine Galactosyltransferase, EC 2.4.1.47
   N-Acylsphingosine + Uridine-5'-Diphosphate-D-Galactose → D-Galactosyl-N-Acylsphingosine + Proton + Uridine Diphosphate  (nucleus)
   Note: IT - fixed proton

Subsystem: Glycosphingolipid metabolism